AGORA2 Escherichia coli KTE6: Vitamin B2 metabolism
Organism: Escherichia coli KTE6
16 reactions and 22 genes.

1. 3,4-Dihydroxy-2-butanone-4-phosphate synthase (DB4PS), EC 4.1.99.12
   D-ribulose 5-phosphate(2-) -> 3,4-dihydroxy-2-butanone 4-phosphate + Formate + H+  (cytosol)
   Genes: 1169327.3.730_6.peg

2. riboflavin synthase (RBFSa), EC 2.5.1.9
   4-(1-D-Ribitylamino)-5-aminouracil + 3,4-dihydroxy-2-butanone 4-phosphate -> 6,7-Dimethyl-8-(1-D-ribityl)lumazine + 2 H2O + phosphate  (cytosol)
   Genes: 1169327.3.2657_8.peg

3. riboflavin synthase (RBFSb), EC 2.5.1.9
   2 6,7-Dimethyl-8-(1-D-ribityl)lumazine -> 4-(1-D-Ribitylamino)-5-aminouracil + Riboflavin  (cytosol)
   Genes: 1169327.3.4048_10.peg

4. CTP:riboflavin 5-phosphotransferase (RBF5PT)
   CTP + Riboflavin <-> CDP + FMN + H+  (cytosol)
   Genes: WP_001296434.1

5. Acid Phosphatase (FMN) (ACP1_FMN_), EC 3.1.3.2
   FMN + H2O -> phosphate + Riboflavin  (cytosol)
   Genes: WP_000114256.1

6. Riboflavin Kinase (RBFK), EC 2.7.1.26
   ATP + Riboflavin -> ADP + FMN + H+  (cytosol)
   Genes: 1169327.3.2253_19_17.peg

7. FMN Adenylyltransferase (FMNAT), EC 2.7.7.2
   ATP + FMN + H+ -> FAD + Diphosphate  (cytosol)
   Genes: 1169327.3.2253_19_17.peg

8. FMN reductase (FMNRx), EC 1.5.1.29
   FMN + H+ + NADH -> Reduced FMN + NAD+  (cytosol)
   Genes: WCG_RS08790 or WP_001179444.1 or WP_001028098.1

9. diaminohydroxyphosphoribosylaminopryrimidine deaminase (25drapp) (DHPPDA2), EC 3.5.4.26
   2,5-Diamino-6-(ribosylamino)-4-(3H)-pyrimidinone 5-phosphate + H2O + H+ -> 5-Amino-6-(5-phosphoribosylamino)uracil + Ammonium  (cytosol)
   Genes: 1169327.3.2656_2_5.peg

10. 5-amino-6-(5-phosphoribosylamino)uracil reductase (APRAUR), EC 1.1.1.193
   5-Amino-6-(5-phosphoribosylamino)uracil + H+ + NADPH -> 5-Amino-6-(5-phosphoribitylamino)uracil + NADP+  (cytosol)
   Genes: 1169327.3.2656_2_5.peg

11. pyrimidine phosphatase (PMDPHT), EC 3.1.3.-
   5-Amino-6-(5-phosphoribitylamino)uracil + H2O -> 4-(1-D-Ribitylamino)-5-aminouracil + phosphate  (cytosol)
   Genes: WP_001296149.1

12. Ferroxidase (FERO), EC 1.16.3.1
   4 Fe2+ + 4 H+ + O2 -> 4 Fe3+ + 2 H2O  (cytosol)
   Genes: WCG_RS09985

13. GTP cyclohydrolase II (GTPCII), EC 3.5.4.25
   GTP + 3 H2O -> 2,5-Diamino-6-hydroxy-4-(5-phosphoribosylamino)-pyrimidine + Formate + 2 H+ + Diphosphate  (cytosol)
   Genes: 1169327.3.3763.peg

14. diaminohydroxyphosphoribosylaminopyrimidine deaminase (DHPPDA), EC 3.5.4.26
   2,5-Diamino-6-hydroxy-4-(5-phosphoribosylamino)-pyrimidine + H2O + H+ -> 5-Amino-6-(5-phosphoribosylamino)uracil + Ammonium  (cytosol)
   Genes: (WCG_RS11830 and WCG_RS11830) or (WP_001296347.1 or WCG_RS22435)

15. GTP diphosphokinase (GTPDPK), EC 2.7.6.5
   ATP + GTP -> AMP + Guanosine 3-diphosphate 5-triphosphate + H+  (cytosol)
   Genes: WCG_RS23000 or WCG_RS18125 or WP_000226815.1

16. 5-Nucleotidase (dTMP) (NTD5_a), EC 3.1.3.35, 3.1.3.5, 3.1.3.89
   H2O + NMN -> phosphate + N-Ribosylnicotinamide  (cytosol)
   Genes: (WCG_RS16340 or WCG_RS11505) or WCG_RS15665